Cardiolipin Biosynthesis CL(11:0/14:0/i-24:0/25:0) (PW260500)

Organism: Mus musculus
Category: Metabolic
Propagated by homology from PW186000

Summary:
Cardiolipin (CL) is an important component of the inner mitochondrial membrane where it constitutes about 20% of the total lipid composition. It is essential for the optimal function of numerous enzymes that are involved in mitochondrial energy metabolism (Wikipedia). Cardiolipin biosynthesis occurs mainly in the mitochondria, but there also exists an alternative synthesis route for CDP-diacylglycerol that takes place in the endoplasmic reticulum. This second route may supplement this pathway. All membrane-localized enzymes are coloured dark green in the image. First, dihydroxyacetone phosphate (or glycerone phosphate) from glycolysis is used by the cytosolic enzyme glycerol-3-phosphate dehydrogenase [NAD(+)] to synthesize sn-glycerol 3-phosphate. Second, the mitochondrial outer membrane enzyme glycerol-3-phosphate acyltransferase esterifies an acyl-group to the sn-1 position of sn-glycerol 3-phosphate to form 1-acyl-sn-glycerol 3-phosphate (lysophosphatidic acid or LPA). Third, the enzyme 1-acyl-sn-glycerol-3-phosphate acyltransferase converts LPA into phosphatidic acid (PA or 1,2-diacyl-sn-glycerol 3-phosphate) by esterifying an acyl-group to the sn-2 position of the glycerol backbone. PA is then transferred to the inner mitochondrial membrane to continue cardiolipin synthesis. Fourth, magnesium-dependent phosphatidate cytidylyltransferase catalyzes the conversion of PA into CDP-diacylglycerol. Fifth, CDP-diacylglycerol--glycerol-3-phosphate 3-phosphatidyltransferase synthesizes phosphatidylglycerophosphate (PGP). Sixth, phosphatidylglycerophosphatase and protein-tyrosine phosphatase dephosphorylates PGP to form phosphatidylglycerol (PG). Last, cardiolipin synthase catalyzes the synthesis of cardiolipin by transferring a phosphatidyl group from a second CDP-diacylglycerol to PG. It requires a divalent metal cation cofactor.